# Starch and sucrose metabolism - Aureimonas sp. AU20
KEGG pathway aua00500
Organism: Aureimonas sp. AU20 (Prokaryotes > Bacteria > Alphaproteobacteria > Aureimonas)
The steps and any description are KEGG's general ones. This genome's genes are matched to them by orthology.
Class: Metabolism > Carbohydrate metabolism

[Trehalose biosynthesis, D-glucose-1P => trehalose (module M00565, complete in this genome)]
Step 1: D-Glucose 1-phosphate => ADP-glucose. ATP + D-Glucose 1-phosphate <=> Diphosphate + ADP-glucose (R00948, EC 2.7.7.27). Catalysed by glucose-1-phosphate adenylyltransferase: M673_06635.
Step 2: ADP-glucose => Amylose. ADP-glucose + Amylose <=> ADP + Amylose (R02421, EC 2.4.1.21). Catalysed by starch synthase: M673_06630.
Step 3: Amylose <=> Starch (R02110, EC 2.4.1.18). Catalysed by 1,4-alpha-glucan branching enzyme: M673_05460.
Step 4: Starch => Maltodextrin. Starch + n H2O <=> (n+1) Maltodextrin (R11261, EC 3.2.1.68). Catalysed by isoamylase: M673_17195.
Step 5: Maltodextrin <=> 1-alpha-D-[(1->4)-alpha-D-Glucosyl](n-1)-alpha-D-glucopyranoside (R01824, EC 5.4.99.15). Catalysed by (1->4)-alpha-D-glucan 1-alpha-D-glucosylmutase: M673_05500.
Step 6: 1-alpha-D-[(1->4)-alpha-D-Glucosyl](n-1)-alpha-D-glucopyranoside => alpha,alpha-Trehalose. 1-alpha-D-[(1->4)-alpha-D-Glucosyl](n-1)-alpha-D-glucopyranoside + H2O <=> alpha,alpha-Trehalose + Maltodextrin (R11256, EC 3.2.1.141). Catalysed by maltooligosyltrehalose trehalohydrolase: M673_05490.

[Glycogen degradation, glycogen => glucose-6P (module M00855, complete in this genome)]
Step 1: Starch => D-Glucose 1-phosphate. Starch + Orthophosphate <=> Amylose + D-Glucose 1-phosphate (R02111, EC 2.4.1.1). Catalysed by glycogen phosphorylase: M673_06640; 4-alpha-glucanotransferase: M673_05495; glycogen debranching enzyme: M673_06615.
Step 2: D-Glucose 1-phosphate <=> D-Glucose 6-phosphate (R08639, EC 5.4.2.2). Catalysed by phosphoglucomutase: M673_06625.

[Further reactions]
  D-Glucose 1-phosphate => UDP-glucose. UTP + D-Glucose 1-phosphate <=> Diphosphate + UDP-glucose (R00289, EC 2.7.7.9). Catalysed by UTP--glucose-1-phosphate uridylyltransferase: M673_07750.
  D-Glucose => D-Glucose 6-phosphate. ATP + D-Glucose <=> ADP + D-Glucose 6-phosphate (R00299, EC 2.7.1.2). Catalysed by glucokinase: M673_03300; glucokinase: M673_22375.
  D-Glucose 6-phosphate <=> D-Fructose 6-phosphate (R00771, EC 5.3.1.9). Catalysed by glucose-6-phosphate isomerase: M673_06645.
  UDP-glucose + D-Glucose 6-phosphate => alpha,alpha'-Trehalose 6-phosphate. UDP-glucose + alpha-D-Glucose 6-phosphate <=> UDP + alpha,alpha'-Trehalose 6-phosphate (R02737, EC 2.4.1.15). Catalysed by trehalose 6-phosphate synthase: M673_07300.
  alpha,alpha'-Trehalose 6-phosphate => alpha,alpha-Trehalose. alpha,alpha'-Trehalose 6-phosphate + H2O <=> alpha,alpha-Trehalose + Orthophosphate (R02778, EC 3.1.3.12). Catalysed by trehalose 6-phosphate phosphatase: M673_07295.
  alpha-Maltose 1-phosphate => Amylose. alpha-Maltose 1-phosphate + Amylose(n) <=> Orthophosphate + Amylose(n+2) (R09994, EC 2.4.99.16). Catalysed by starch synthase (maltosyl-transferring): M673_05450.
  Cellobiose => D-Glucose. Cellobiose + H2O <=> 2 D-Glucose (R00306, EC 3.2.1.21). Catalysed by beta-glucosidase: M673_13815.
  Cellodextrin => Cellobiose + D-Glucose. Cellodextrin + (n-2) H2O <=> (n-2) D-Glucose + Cellobiose (R02887, EC 3.2.1.21). Catalysed by beta-glucosidase: M673_13815.
  Starch <=> Dextrin + Maltose (R02112, EC 3.2.1.1). Catalysed by maltose alpha-D-glucosyltransferase / alpha-amylase: M673_17030.
  Maltose <=> alpha,alpha-Trehalose (R01557, EC 5.4.99.16). Catalysed by maltose alpha-D-glucosyltransferase / alpha-amylase: M673_17030.
  Maltose => D-Glucose + Amylose. Amylose + n D-Glucose <=> n Maltose (R05196, EC 2.4.1.25). Catalysed by 4-alpha-glucanotransferase: M673_05495.
  Maltose => alpha-Maltose 1-phosphate. ATP + Maltose <=> ADP + alpha-Maltose 1-phosphate (R09945, EC 2.7.1.175). Catalysed by maltokinase: M673_05455.
  Maltodextrin => Maltose. Maltodextrin + H2O <=> Maltose (R11262, EC 3.2.1.1). Catalysed by maltose alpha-D-glucosyltransferase / alpha-amylase: M673_17030.
  UDP-glucose => Sucrose 6'-phosphate. UDP-glucose + D-Fructose 6-phosphate <=> UDP + Sucrose 6'-phosphate (R00766, EC 2.4.1.14). Catalysed by sucrose-phosphate synthase: M673_16940.
  D-Fructose => D-Fructose 6-phosphate. ATP + D-Fructose <=> ADP + D-Fructose 6-phosphate (R00760, EC 2.7.1.4). Catalysed by fructokinase: M673_07460, M673_22150.
  Sucrose => D-Fructose + Amylose. Sucrose + Amylose <=> D-Fructose + Amylose (R01823, EC 2.4.1.4). Catalysed by amylosucrase: M673_00350.
  UDP-glucose => Cellulose. UDP-glucose + Cellulose <=> UDP + Cellulose (R02889, EC 2.4.1.12). Catalysed by cellulose synthase (UDP-forming): M673_10160.
  beta-D-Glucoside => D-Glucose. beta-D-Glucoside + H2O <=> D-Glucose + ROH (R03527, EC 3.2.1.21). Catalysed by beta-glucosidase: M673_13815.

[Modules complete in this genome]
  Trehalose biosynthesis, D-glucose-1P => trehalose (M00565)
  Glycogen degradation, glycogen => glucose-6P (M00855)
  Glycogen biosynthesis, glucose-1P => glycogen/starch (M00854)
